Cardiolipin Biosynthesis CL(15:0/19:0/i-19:0/i-22:0) (SMP0662618)

Organism: Rattus norvegicus
Category: Metabolite Pathway / Metabolic
Propagated by homology from SMP0222102

Summary
Cardiolipin (CL) is an important component of the inner mitochondrial membrane where it constitutes about 20% of the total lipid composition. It is essential for the optimal function of numerous enzymes that are involved in mitochondrial energy metabolism (Wikipedia). Cardiolipin biosynthesis occurs mainly in the mitochondria, but there also exists an alternative synthesis route for CDP-diacylglycerol that takes place in the endoplasmic reticulum. This second route may supplement this pathway. All membrane-localized enzymes are coloured dark green in the image. First, dihydroxyacetone phosphate (or glycerone phosphate) from glycolysis is used by the cytosolic enzyme glycerol-3-phosphate dehydrogenase [NAD(+)] to synthesize sn-glycerol 3-phosphate. Second, the mitochondrial outer membrane enzyme glycerol-3-phosphate acyltransferase esterifies an acyl-group to the sn-1 position of sn-glycerol 3-phosphate to form 1-acyl-sn-glycerol 3-phosphate (lysophosphatidic acid or LPA). Third, the enzyme 1-acyl-sn-glycerol-3-phosphate acyltransferase converts LPA into phosphatidic acid (PA or 1,2-diacyl-sn-glycerol 3-phosphate) by esterifying an acyl-group to the sn-2 position of the glycerol backbone. PA is then transferred to the inner mitochondrial membrane to continue cardiolipin synthesis. Fourth, magnesium-dependent phosphatidate cytidylyltransferase catalyzes the conversion of PA into CDP-diacylglycerol. Fifth, CDP-diacylglycerol--glycerol-3-phosphate 3-phosphatidyltransferase synthesizes phosphatidylglycerophosphate (PGP). Sixth, phosphatidylglycerophosphatase and protein-tyrosine phosphatase dephosphorylates PGP to form phosphatidylglycerol (PG). Last, cardiolipin synthase catalyzes the synthesis of cardiolipin by transferring a phosphatidyl group from a second CDP-diacylglycerol to PG. It requires a divalent metal cation cofactor.

References
PMID 15057822, PMID 22673903, PMID 15489334, PMID 15632090